One subsystem of m9-EX_ttdca_e:3.19-myristic_acidContext_Model (extrevaro/e-merlin), a genome-scale metabolic model of Pseudomonas putida KT2440: 5 reactions and 6 genes.
The model file names no subsystems; reactions are grouped by the subsystem or pathway that their identifiers have in BiGG, VMH, KEGG or MetaCyc, so a group may be only a fragment of its pathway.

- Allantoin (alltn__R_c) ⇌ Allantoin (alltn_c) in the cytosol. Allantoin racemase, encoded by PP_4310.
- H2O + O2 + Urate C5H4N4O3 → H+ + Hydrogen peroxide + 5-Hydroxyisourate in the cytosol. Urate oxidase (EC 1.7.3.3), encoded by PP_3099.
- H2O + 5-Hydroxyisourate ⇌ 5-Hydroxy-2-oxo-4-ureido-2,5-dihydro-1H-imidazole-5-carboxylate in the cytosol. Hydroxyisourate hydrolase (EC 3.5.2.17), encoded by PP_4285.
- H+ + 5-Hydroxy-2-oxo-4-ureido-2,5-dihydro-1H-imidazole-5-carboxylate → Allantoin + CO2 in the cytosol. 5-Hydroxy-2-oxo-4-ureido-2,5-dihydro-1H-imidazole-5-carboxylate decarboxylase, spontaneous, encoded by PP_4287.
- 3-Ureidoisobutyrate + 2 H+ + H2O → L-3-Amino-isobutanoate + CO2 + Ammonium in the cytosol. Beta ureidopropionase, encoded by PP_0614 or PP_4034.

Genes: PP_4310, PP_4285, PP_4287, PP_3099, PP_0614, PP_4034

Subsystem: Alternate Carbon and Nitrogen source, Nucleotide Metabolism